EMBL GEMs Corynebacterium durum F0235: Arginine and proline metabolism
Organism: Corynebacterium durum F0235
23 reactions and 18 genes.
The model file names no subsystems; reactions are grouped by the subsystem or pathway that their identifiers have in BiGG, VMH, KEGG or MetaCyc, so a group may be only a fragment of its pathway.

1. Acetylornithine deacetylase (ACODA), EC 3.5.1.16
   N2-Acetyl-L-ornithine + H2O -> Acetate + Ornithine  (cytosol)

2. Ornithine carbamoyltransferase (OCBT), EC 2.1.3.3
   Carbamoyl phosphate + Ornithine <-> L-Citrulline + H+ + Phosphate  (cytosol)
   Genes: WP_006061982.1

3. Argininosuccinate synthase (ARGSS), EC 6.3.4.5
   L-Aspartate + ATP + L-Citrulline -> AMP + N(omega)-(L-Arginino)succinate + H+ + Diphosphate  (cytosol)
   Genes: CDUR_RS05965

4. Argininosuccinate lyase (ARGSL), EC 4.3.2.1
   N(omega)-(L-Arginino)succinate <-> L-Arginine + Fumarate  (cytosol)
   Genes: WP_006061979.1

5. Acetylornithine transaminase (ACOTA), EC 2.6.1.11
   N2-Acetyl-L-ornithine + 2-Oxoglutarate <-> N-Acetyl-L-glutamate 5-semialdehyde + L-Glutamate  (cytosol)
   Genes: WP_006061983.1

6. N-acetyl-g-glutamyl-phosphate reductase (AGPR), EC 1.2.1.38
   N-Acetyl-L-glutamate 5-semialdehyde + NADP+ + Phosphate <-> N-Acetyl-L-glutamyl 5-phosphate + H+ + NADPH  (cytosol)
   Genes: WP_006061986.1

7. N-acetylglutamate synthase (ACGS), EC 2.3.1.1
   Acetyl-CoA + L-Glutamate -> N-Acetyl-L-glutamate + CoA + H+  (cytosol)
   Genes: WP_006061985.1

8. Acetylglutamate kinase (ACGK), EC 2.7.2.8
   N-Acetyl-L-glutamate + ATP -> N-Acetyl-L-glutamyl 5-phosphate + ADP  (cytosol)
   Genes: WP_040358790.1

9. Glutamate 5-kinase (GLU5K), EC 2.7.2.11
   ATP + L-Glutamate -> ADP + L-Glutamate 5-phosphate  (cytosol)
   Genes: WP_040360441.1

10. Glutamate-5-semialdehyde dehydrogenase (G5SD), EC 1.2.1.41
   L-Glutamate 5-phosphate + H+ + NADPH -> L-Glutamate 5-semialdehyde + NADP+ + Phosphate  (cytosol)
   Genes: WP_006064135.1

11. L-glutamate 5-semialdehyde dehydratase (spontaneous) (G5SADs)
   L-Glutamate 5-semialdehyde -> 1-Pyrroline-5-carboxylate + H+ + H2O  (cytosol)
   Genes: none (spontaneous)

12. 1-pyrroline-5-carboxylate dehydrogenase (P5CD), EC 1.5.1.12
   1-Pyrroline-5-carboxylate + 2 H2O + NAD+ -> L-Glutamate + H+ + NADH  (cytosol)
   Genes: WP_040359012.1

13. Pyrroline-5-carboxylate reductase (P5CR), EC 1.5.1.2
   1-Pyrroline-5-carboxylate + 2 H+ + NADPH -> NADP+ + L-Proline  (cytosol)
   Genes: WP_006062837.1

14. Proline dehydrogenase (PROD2), EC 1.5.99.8
   FAD + L-Proline -> 1-Pyrroline-5-carboxylate + FADH2 + H+  (cytosol)
   Genes: WP_040359012.1

15. Pyrroline-5-carboxylate reductase(nadh) (P5CRx), EC 1.5.99.8
   1-Pyrroline-5-carboxylate + 2 H+ + NADH -> NAD+ + L-Proline  (cytosol)
   Genes: WP_006062837.1

16. Glutamate 5 semialdehyde dehydrogenase (G5SD2), EC 1.2.1.41
   L-Glutamate 5-phosphate + H+ + NADH -> L-Glutamate 5-semialdehyde + NAD+ + Phosphate  (cytosol)
   Genes: WP_006064135.1

17. Adenosylmethionine decarboxylase (ADMDC), EC 4.1.1.50
   S-Adenosyl-L-methionine + H+ -> S-Adenosylmethioninamine + CO2  (cytosol)

18. Spermidine synthase (SPMS), EC 2.5.1.16
   S-Adenosylmethioninamine + Putrescine -> 5-Methylthioadenosine + H+ + Spermidine  (cytosol)
   Genes: WP_006062576.1

19. Methylthioadenosine nucleosidase (MTAN), EC 3.2.2.9
   5-Methylthioadenosine + H2O -> 5-Methylthio-D-ribose + Adenine  (cytosol)
   Genes: WP_006062273.1

20. Carbamoyl-phosphate synthase (glutamine-hydrolysing) (CBPS), EC 6.3.5.5
   2 ATP + L-Glutamine + H2O + Bicarbonate -> 2 ADP + Carbamoyl phosphate + L-Glutamate + 2 H+ + Phosphate  (cytosol)
   Genes: WP_006063490.1 or WP_040360300.1

21. Putrescine Transaminase (PTRCTA), EC 2.6.1.82
   2-Oxoglutarate + Putrescine -> 4-Aminobutanal + L-Glutamate  (cytosol)

22. Succinate-semialdehyde dehydrogenase (NAD) (SSALx), EC 1.2.1.24
   H2O + NAD+ + Succinic semialdehyde -> 2 H+ + NADH + Succinate  (cytosol)
   Genes: CDUR_RS04595 or WP_006063201.1

23. Succinate-semialdehyde dehydrogenase (NADP) (SSALy), EC 1.2.1.79
   H2O + NADP+ + Succinic semialdehyde -> 2 H+ + NADPH + Succinate  (cytosol)
   Genes: CDUR_RS04595 or WP_006063201.1 or WP_081598577.1